Retinol metabolism in Aggregatibacter actinomycetemcomitans serotype C (strain D11S-1)
Subsystem of Path2Models BMID000000141906, a genome-scale metabolic model of Aggregatibacter actinomycetemcomitans serotype C (strain D11S-1). It holds 3 reactions and 4 genes.
The model assigns no subsystems; reactions are grouped by the KEGG pathway of their KEGG reaction, so a group may be only a fragment of its pathway. Arrows are two-way because the pipeline did not curate directions.

reaction | equation | compartment | EC | gene rule | PMID
MNXR4592_i: retinol:NAD+ oxidoreductase | H(+) + NADH(2-) + retinal ⇌ all-trans-retinol + NAD(+) | intracellular | 1.1.1.1, 1.1.1.105 | D11S_0481 | -
MNXR4593_i: retinol: NADP+ oxidoreductase | H(+) + retinal + NADPH ⇌ all-trans-retinol + NADP(+) | intracellular | 1.1.1.-, 1.1.1.105, 1.1.1.300 | D11S_0481 | -
MNXR6164_i: retinyl-palmitate palmitohydrolase | H2O + all-trans-retinyl palmitate ⇌ H(+) + palmitate + all-trans-retinol | intracellular | 3.1.1.-, 3.1.1.1, 3.1.1.13, 3.1.1.21, 3.1.1.3, 3.1.1.64 | MetaCyc_GJBF_34_MONOMER or MetaCyc_GJBF_675_MONOMER or MetaCyc_GJBF_676_MONOMER | -